Cell wall biosynthesis in Clostridium sp. 7_2_43FAA
Subsystem of AGORA 1.03 Clostridium sp. 7_2_43FAA, a genome-scale metabolic model of Clostridium sp. 7_2_43FAA. It holds 37 reactions and 22 genes.

1. N-acetylmuramoyl-L-alanine amidase (AMAA), EC 3.5.1.28
   N-Acetyl-D-muramoyl-L-alanine + H2O → N-Acetyl-D-muramoate + L-alanine  (cytosol)
   Genes: 457396.3.peg.973

2. UDP-N-acetylmuramoyl-L-alanine synthetase (UAMAS), EC 6.3.2.8
   L-alanine + ATP + UDP-N-acetylmuramate → ADP + H+ + phosphate + UDP-N-acetylmuramoyl-L-alanine  (cytosol)
   Genes: 457396.3.peg.3150

3. UDP-N-acetylmuramoyl-L-alanyl-D-glutamate synthetase (UAMAGS), EC 6.3.2.9
   ATP + D-Glutamate + UDP-N-acetylmuramoyl-L-alanine → ADP + H+ + phosphate + UDP-N-acetylmuramoyl-L-alanyl-D-glutamate  (cytosol)
   Genes: 457396.3.peg.3180

4. UDP-N-acetylmuramoyl-L-alanyl-D-glutamyl-meso-2,6-diaminopimelate synthetase (UAAGDS), EC 6.3.2.13
   meso-2,6-Diaminoheptanedioate + ATP + UDP-N-acetylmuramoyl-L-alanyl-D-glutamate → ADP + H+ + phosphate + UDP-N-acetylmuramoyl-L-alanyl-D-gamma-glutamyl-meso-2,6-diaminopimelate  (cytosol)
   Genes: 457396.3.peg.1055

5. UDP-N-acetylmuramoyl-L-alanyl-D-glutamyl-meso-2,6-diaminopimeloyl-D-alanyl-D-alanine synthetase (UGMDDS), EC 6.3.2.10
   D-Alanyl-D-alanine + ATP + UDP-N-acetylmuramoyl-L-alanyl-D-gamma-glutamyl-meso-2,6-diaminopimelate → ADP + H+ + phosphate + UDP-N-acetylmuramoyl-L-alanyl-D-glutamyl-meso-2,6-diaminopimeloyl-D-alanyl-D-alanine  (cytosol)
   Genes: 457396.3.peg.1056

6. phospho-N-acetylmuramoyl-pentapeptide-transferase (meso-2,6-diaminopimelate) (PAPPT3), EC 2.7.8.13
   Undecaprenyl phosphate + UDP-N-acetylmuramoyl-L-alanyl-D-glutamyl-meso-2,6-diaminopimeloyl-D-alanyl-D-alanine → Undecaprenyl-diphospho-N-acetylmuramoyl-L-alanyl-D-glutamyl-meso-2,6-diaminopimeloyl-D-alanyl-D-alanine + UMP  (cytosol)
   Genes: 457396.3.peg.1057

7. UDP-N-acetylglucosamine-N-acetylmuramyl-(pentapeptide)pyrophosphoryl-undecaprenol N-acetylglucosamine transferase (UAGPT3), EC 2.4.1.227
   UDP-N-acetyl-alpha-D-glucosamine(2-) + Undecaprenyl-diphospho-N-acetylmuramoyl-L-alanyl-D-glutamyl-meso-2,6-diaminopimeloyl-D-alanyl-D-alanine → H+ + Undecaprenyl-diphospho-N-acetylmuramoyl-(N-acetylglucosamine)-L-ala-D-glu-meso-2,6-diaminopimeloyl-D-ala-D-ala + UDP  (cytosol)
   Genes: 457396.3.peg.1951

8. glutamine synthetase (uaagmda) (GLNSP3), EC 6.3.1.2
   ATP + Ammonium + Undecaprenyl-diphospho-N-acetylmuramoyl-(N-acetylglucosamine)-L-ala-D-glu-meso-2,6-diaminopimeloyl-D-ala-D-ala → ADP + H+ + phosphate + Undecaprenyl-diphospho-N-acetylmuramoyl-(N-acetylglucosamine)-L-alanyl-D-glutaminyl-meso-2,6-diaminopimeloyl-D-alanyl-D-alanine  (cytosol)
   Genes: 457396.3.peg.1291

9. Peptidoglycan subunit synthesis (PEPGLY)
   Peptidoglycan polymer (n-1 subunits) + H+ + Undecaprenyl-diphospho-N-acetylmuramoyl-(N-acetylglucosamine)-L-ala-D-glu-meso-2,6-diaminopimeloyl-D-ala-D-ala → Peptidoglycan polymer (n subunits) + CO2 + Undecaprenyl diphosphate  (cytosol)
   Genes: 457396.3.peg.873

10. undecaprenyl-diphosphatase (UDCPDP)
   H2O + Undecaprenyl diphosphate → H+ + phosphate + Undecaprenyl phosphate  (cytosol)
   Genes: 457396.3.peg.855

11. UDP-N-acetylglucosamine:undecaprenylphosphate N-acetylglucosamine -1-phosphate transferase (ACGAMT)
   UDP-N-acetyl-alpha-D-glucosamine(2-) + Undecaprenyl phosphate → UMP + Undecaprenyl diphospho N-acetyl-glucosamine  (cytosol)
   Genes: 457396.3.peg.2683

12. teichuronic acid n=45 unlinked GalNAc-GlcA repeated (TEICH45)
   45 UDP-N-acetyl-D-galactosamine(2-) + 45 UDP-D-glucuronate ⇌ 45 H+ + teichuronic acid (GlcA + GalNac, 45 repeating unit) + 45 UDP + 45 UMP  (cytosol)
   Genes: 457396.3.peg.1048

13. phospho-N-acetylmuramoyl-pentapeptide-transferase (gamma-glutamate) (PAPPT2), EC 2.7.8.13
   UDP-N-acetylmuramoyl-L-alanyl-gamma-D-glutamyl-L-lysyl-D-alanyl-D-alanine + Undecaprenyl phosphate → Undecaprenyl-diphospho-N-acetylmuramoyl-L-alanyl-gamma-D-glutamyl-L-lysyl-D-alanyl-D-alanine + UMP  (cytosol)
   Genes: 457396.3.peg.1057

14. UDP-N-acetylglucosamine-N-acetylmuramyl-(pentapeptide)pyrophosphoryl-undecaprenol N-acetylglucosamine transferase (UAGPT2), EC 2.4.1.227
   Undecaprenyl-diphospho-N-acetylmuramoyl-L-alanyl-gamma-D-glutamyl-L-lysyl-D-alanyl-D-alanine + UDP-N-acetyl-alpha-D-glucosamine(2-) → H+ + Undecaprenyl-diphospho-N-acetylmuramoyl-(N-acetylglucosamine)-L-alanyl-gamma-D-glutamyl-L-lysyl-D-alanyl-D-alanine + UDP  (cytosol)
   Genes: 457396.3.peg.1951

15. glutamine synthetase (uaaGgla) (GLNSP2), EC 6.3.1.2, 6.3.5.-
   ATP + Ammonium + Undecaprenyl-diphospho-N-acetylmuramoyl-(N-acetylglucosamine)-L-alanyl-gamma-D-glutamyl-L-lysyl-D-alanyl-D-alanine → ADP + H+ + phosphate + Undecaprenyl-diphospho-N-acetylmuramoyl-(N-acetylglucosamine)-L-alanyl-D-isoglutaminyl-L-lysyl-D-alanyl-D-alanine  (cytosol)
   Genes: 457396.3.peg.1291

16. Teichoic acid D-alanine substituted export (TECAAE)
   Peptidoglycan polymer (n-1 subunits) + Prenol-45n teichoic acid-alanine substituted ⇌ glycerol teichoic acid (n=45), linked, D-ala substituted + Undecaprenyl phosphate  (cytosol)
   Genes: 457396.3.peg.144 and 457396.3.peg.145

17. Teichoic acid glucose substituted export (TECAGE)
   Peptidoglycan polymer (n-1 subunits) + Prenol-45n teichoic acid-glucose substituted ⇌ glycerol teichoic acid (n=45), linked, glucose substituted + Undecaprenyl phosphate  (cytosol)
   Genes: 457396.3.peg.144 and 457396.3.peg.145

18. Teichoic acid unsubstituted export (TECAUE)
   Peptidoglycan polymer (n-1 subunits) + Prenol-45n teichoic acid ⇌ glycerol teichoic acid (n=45), linked, unsubstituted + Undecaprenyl phosphate  (cytosol)
   Genes: 457396.3.peg.144 and 457396.3.peg.145

19. glucosamine-1-phosphate N-acetyltransferase (G1PACT), EC 2.3.1.157, 2.3.1.4
   Acetyl-CoA + D-Glucosamine 1-phosphate → N-Acetyl-D-glucosamine 1-phosphate + CoA + H+  (cytosol)
   Genes: 457396.3.peg.3153

20. glutamine synthetase (uaaAgld) (GLNSP1), EC 6.3.1.2
   ATP + Ammonium + Undecaprenyl-diphospho-N-acetylmuramoyl-(N-acetylglucosamine)-L-alanyl-D-glutamyl-L-lysyl-D-alanyl-D-alanine → ADP + H+ + phosphate + Undecaprenyl-diphospho-N-acetylmuramoyl-(N-acetylglucosamine)-L-alanyl-D-glutaminyl-L-lysyl-D-alanyl-D-alanine  (cytosol)
   Genes: 457396.3.peg.1291

21. Hexadecanoyl(palmitoyl)-glycerol-3-phosphate O-acyltransferase (HDG3PACT)
   Glycerol 3-phosphate + fa6coa,Iso-C16:0 CoA Isohexadecanoyl-CoA ⇌ 1-hexadecanoyl-sn-glycerol 3-phosphate + CoA  (cytosol)
   Genes: 457396.3.peg.1708

22. phosphoglucosamine mutase (PGAMT), EC 5.4.2.10
   D-Glucosamine 1-phosphate ⇌ D-Glucosamine 6-phosphate  (cytosol)
   Genes: 457396.3.peg.1043 or 457396.3.peg.1608

23. Stearoyl-glycerol-3-phosphate O-acyltransferase (SGAT)
   Glycerol 3-phosphate + Stearoyl-CoA (n-C18:0CoA) → 1-octadecanoyl-sn-glycerol 3-phosphate + CoA  (cytosol)
   Genes: 457396.3.peg.1708

24. Tetradecanoyl-CoA(myristoyl)-glycerol-3-phosphate O-acyltransferase (TDG3PACT)
   Glycerol 3-phosphate + Tetradecanoyl-CoA (n-C14:0CoA) ⇌ 1-tetradecanoyl-sn-glycerol 3-phosphate + CoA  (cytosol)
   Genes: 457396.3.peg.1708

25. DTDP-4-Dehydrorhamnose 3, 5-Epimerase (TDPDRE), EC 5.1.3.13
   dTDP-4-dehydro-6-deoxy-alpha-D-glucose(2-) → dTDP-4-dehydro-6-deoxy-L-mannose(2-)  (cytosol)
   Genes: 457396.3.peg.3219

26. myristoyl-lipoteichoic acid synthesis (n=24), linked, N-acetylglucosamine substituted (TECA5S140)
   Myristoyllipoteichoic acid (n=24), linked, unsubstituted + 24 UDP-N-acetyl-alpha-D-glucosamine(2-) ⇌ 24 H+ + Myristoyllipoteichoic acid (n=24), linked, N-acetyl-D-glucosamine + 24 UDP  (cytosol)
   Genes: 457396.3.peg.2683

27. palmitoyl-lipoteichoic acid synthesis (n=24), linked, N-acetylglucosamine substituted (TECA5S160)
   Palmitoyllipoteichoic acid (n=24), linked, unsubstituted + 24 UDP-N-acetyl-alpha-D-glucosamine(2-) ⇌ 24 H+ + Palmitoyllipoteichoic acid (n=24), linked, N-acetyl-D-glucosamine + 24 UDP  (cytosol)
   Genes: 457396.3.peg.2683

28. stearoyl-lipoteichoic acid synthesis (n=24), linked, N-acetylglucosamine substituted (TECA5S180)
   Stearoyllipoteichoic acid (n=24), linked, unsubstituted + 24 UDP-N-acetyl-alpha-D-glucosamine(2-) ⇌ 24 H+ + Stearoyllipoteichoic acid (n=24), linked, N-acetyl-D-glucosamine + 24 UDP  (cytosol)
   Genes: 457396.3.peg.2683

29. anteisopentadecanoyl-lipoteichoic acid synthesis (n=24), linked, N-acetylglucosamine substituted (TECA5SAI15)
   Anteisopentadecanoyllipoteichoic acid (n=24), linked, unsubstituted + 24 UDP-N-acetyl-alpha-D-glucosamine(2-) ⇌ Anteisopentadecanoyllipoteichoic acid (n=24), linked, N-acetyl-D-glucosamine + 24 H+ + 24 UDP  (cytosol)
   Genes: 457396.3.peg.2683

30. anteisoheptadecanoyl-lipoteichoic acid synthesis (n=24), linked, N-acetylglucosamine substituted (TECA5SAI17)
   Anteisoheptadecanoyllipoteichoic acid (n=24), linked, unsubstituted + 24 UDP-N-acetyl-alpha-D-glucosamine(2-) ⇌ Anteisoheptadecanoyllipoteichoic acid (n=24), linked, N-acetyl-D-glucosamine + 24 H+ + 24 UDP  (cytosol)
   Genes: 457396.3.peg.2683

31. isotetradecanoyl-lipoteichoic acid synthesis (n=24), linked, N-acetylglucosamine substituted (TECA5SI14)
   Isotetradecanoyllipoteichoic acid (n=24), linked, unsubstituted + 24 UDP-N-acetyl-alpha-D-glucosamine(2-) ⇌ 24 H+ + Isotetradecanoyllipoteichoic acid (n=24), linked, N-acetyl-D-glucosamine + 24 UDP  (cytosol)
   Genes: 457396.3.peg.2683

32. isopentadecanoyl-lipoteichoic acid synthesis (n=24), linked, N-acetylglucosamine substituted (TECA5SI15)
   Isopentadecanoyllipoteichoic acid (n=24), linked, unsubstituted + 24 UDP-N-acetyl-alpha-D-glucosamine(2-) ⇌ 24 H+ + Isopentadecanoyllipoteichoic acid (n=24), linked, N-acetyl-D-glucosamine + 24 UDP  (cytosol)
   Genes: 457396.3.peg.2683

33. isohexadecanoyl-lipoteichoic acid synthesis (n=24), linked, N-acetylglucosamine substituted (TECA5SI16)
   Isohexadecanoyllipoteichoic acid (n=24), linked, unsubstituted + 24 UDP-N-acetyl-alpha-D-glucosamine(2-) ⇌ 24 H+ + Isohexadecanoyllipoteichoic acid (n=24), linked, N-acetyl-D-glucosamine + 24 UDP  (cytosol)
   Genes: 457396.3.peg.2683

34. isoheptadecanoyl-lipoteichoic acid synthesis (n=24), linked, N-acetylglucosamine substituted (TECA5SI17)
   Isoheptadecanoyllipoteichoic acid (n=24), linked, unsubstituted + 24 UDP-N-acetyl-alpha-D-glucosamine(2-) ⇌ 24 H+ + Isoheptadecanoyllipoteichoic acid (n=24), linked, N-acetyl-D-glucosamine + 24 UDP  (cytosol)
   Genes: 457396.3.peg.2683

35. UDP-N-acetylenolpyruvoylglucosamine reductase (UAPGR), EC 1.3.1.98
   H+ + NADPH + UDP-N-acetyl-3-O-(1-carboxyvinyl)-D-glucosamine → NADP+ + UDP-N-acetylmuramate  (cytosol)
   Genes: 457396.3.peg.3221

36. Undecaprenyl diphosphate synthase (UDCPDPS), EC 2.5.1, 2.5.1.31, 2.5.1.
   Farnesyl diphosphate + 8 Isopentenyl diphosphate → 8 Diphosphate + Undecaprenyl diphosphate  (cytosol)

37. URFGTT, EC 2.1.1.163, 2.1.1.201
   2-Octaprenyl-6-methoxy-1,4-benzoquinone + S-Adenosyl-L-methionine → 2-Octaprenyl-3-methyl-6-methoxy-1,4-benzoquinone + S-Adenosyl-L-homocysteine + H+  (cytosol)
   Genes: 457396.3.peg.1419 or 457396.3.peg.1517

Genes: 457396.3.peg.2683, 457396.3.peg.973, 457396.3.peg.3153, 457396.3.peg.1291, 457396.3.peg.1708, 457396.3.peg.1057, 457396.3.peg.873, 457396.3.peg.1043, 457396.3.peg.1608, 457396.3.peg.3219, 457396.3.peg.144, 457396.3.peg.145, 457396.3.peg.1048, 457396.3.peg.1055, 457396.3.peg.1951, 457396.3.peg.3180, 457396.3.peg.3150, 457396.3.peg.3221, 457396.3.peg.855, 457396.3.peg.1056, 457396.3.peg.1419, 457396.3.peg.1517